One subsystem of Path2Models BMID000000141555, a genome-scale metabolic model of Staphylococcus aureus (strain MRSA252): 1 reaction and 1 gene.
The model assigns no subsystems; reactions are grouped by the KEGG pathway of their KEGG reaction, so a group may be only a fragment of its pathway. Arrows are two-way because the pipeline did not curate directions.

1. sedoheptulose-7-phosphate:D-glyceraldehyde-3-phosphate glycolaldehydetransferase, EC 2.2.1.-, 2.2.1.1
   sedoheptulose 7-phosphate(2-) + 1-deoxy-1-imino-D-erythrose 4-phosphate <=> 3-amino-3-deoxy-D-fructose 6-phosphate + D-ribose 5-phosphate  (intracellular)
   Genes: SAR1352
   KEGG R06590

Subsystem: Biosynthesis of ansamycins